alpha-tomatine degradation in an organism or community that the file does not name
Subsystem of BT (cumbof/muODE), a genome-scale metabolic model of an organism or community that the file does not name. It holds 15 reactions and 10 genes.

1. cellobiose glucohydrolase, EC 3.2.1.21
   H2O + CELB -> 2 beta-D-Glucose  (cytosol)
   Genes: CP092641_1_1182 or CP092641_1_1198 or CP092641_1_1455 or CP092641_1_2624 or CP092641_1_4518 or CP092641_1_4520 or CP092641_1_4610 or CP092641_1_4614 or CP092641_1_717 or CP092641_1_879

2. cellobiose glucohydrolase, EC 3.2.1.21
   H2O + CELB -> 2 D-Glucose  (cytosol)
   Genes: CP092641_1_1182 or CP092641_1_1198 or CP092641_1_1455 or CP092641_1_2624 or CP092641_1_4518 or CP092641_1_4520 or CP092641_1_4610 or CP092641_1_4614 or CP092641_1_717 or CP092641_1_879

3. beta-glucosidase (methyl-alpha-D-glucoside), EC 3.2.1.21
   H2O + alpha-Methyl-D-glucoside <-> D-Glucose + Methanol  (cytosol)
   Genes: CP092641_1_1182 or CP092641_1_1198 or CP092641_1_1455 or CP092641_1_2624 or CP092641_1_4518 or CP092641_1_4520 or CP092641_1_4610 or CP092641_1_4614 or CP092641_1_717 or CP092641_1_879

4. beta-glucosidase, EC 3.2.1.21
   H2O + beta-Methylglucoside <-> D-Glucose + Methanol  (cytosol)
   Genes: CP092641_1_1182 or CP092641_1_1198 or CP092641_1_1455 or CP092641_1_2624 or CP092641_1_4518 or CP092641_1_4520 or CP092641_1_4610 or CP092641_1_4614 or CP092641_1_717 or CP092641_1_879

5. beta-D-Glucosyl-2-coumarinate glucohydrolase, EC 3.2.1.21
   H2O + beta-D-Glucosyl-2-coumarinate -> D-Glucose + 2-Coumarinate  (cytosol)
   Genes: CP092641_1_1182 or CP092641_1_1198 or CP092641_1_1455 or CP092641_1_2624 or CP092641_1_4518 or CP092641_1_4520 or CP092641_1_4610 or CP092641_1_4614 or CP092641_1_717 or CP092641_1_879

6. D-Glucoside glucohydrolase, EC 3.2.1.21
   H2O + D-Glucoside -> D-Glucose + ROH  (cytosol)
   Genes: CP092641_1_1182 or CP092641_1_1198 or CP092641_1_1455 or CP092641_1_2624 or CP092641_1_4518 or CP092641_1_4520 or CP092641_1_4610 or CP092641_1_4614 or CP092641_1_717 or CP092641_1_879

7. Cyanoglycoside glucohydrolase, EC 3.2.1.21
   H2O + Cyanoglycoside -> D-Glucose + Cyanohydrin  (cytosol)
   Genes: CP092641_1_1182 or CP092641_1_1198 or CP092641_1_1455 or CP092641_1_2624 or CP092641_1_4518 or CP092641_1_4520 or CP092641_1_4610 or CP092641_1_4614 or CP092641_1_717 or CP092641_1_879

8. cellobiose glucohydrolase, EC 3.2.1.21
   H2O + beta-Cellobiose -> 2 beta-D-Glucose  (cytosol)
   Genes: CP092641_1_1182 or CP092641_1_1198 or CP092641_1_1455 or CP092641_1_2624 or CP092641_1_4518 or CP092641_1_4520 or CP092641_1_4610 or CP092641_1_4614 or CP092641_1_717 or CP092641_1_879

9. cellobiose glucohydrolase, EC 3.2.1.21
   H2O + alpha-Cellobiose -> 2 ALPHA-D-GLUCOSE  (cytosol)
   Genes: CP092641_1_1182 or CP092641_1_1198 or CP092641_1_1455 or CP092641_1_2624 or CP092641_1_4518 or CP092641_1_4520 or CP092641_1_4610 or CP092641_1_4614 or CP092641_1_717 or CP092641_1_879

10. Cyanoglycoside glucohydrolase, EC 3.2.1.21
   H2O + Cyanoglycoside -> beta-D-Glucose + Cyanohydrin  (cytosol)
   Genes: CP092641_1_1182 or CP092641_1_1198 or CP092641_1_1455 or CP092641_1_2624 or CP092641_1_4518 or CP092641_1_4520 or CP092641_1_4610 or CP092641_1_4614 or CP092641_1_717 or CP092641_1_879

11. Cyanoglycoside glucohydrolase, EC 3.2.1.21
   H2O + Cyanoglycoside -> Cyanohydrin + ALPHA-D-GLUCOSE  (cytosol)
   Genes: CP092641_1_1182 or CP092641_1_1198 or CP092641_1_1455 or CP092641_1_2624 or CP092641_1_4518 or CP092641_1_4520 or CP092641_1_4610 or CP092641_1_4614 or CP092641_1_717 or CP092641_1_879

12. beta-D-Glucosyl-2-coumarinate glucohydrolase, EC 3.2.1.21
   H2O + beta-D-Glucosyl-2-coumarinate -> beta-D-Glucose + 2-Coumarinate  (cytosol)
   Genes: CP092641_1_1182 or CP092641_1_1198 or CP092641_1_1455 or CP092641_1_2624 or CP092641_1_4518 or CP092641_1_4520 or CP092641_1_4610 or CP092641_1_4614 or CP092641_1_717 or CP092641_1_879

13. beta-D-Glucosyl-2-coumarinate glucohydrolase, EC 3.2.1.21
   H2O + beta-D-Glucosyl-2-coumarinate -> 2-Coumarinate + ALPHA-D-GLUCOSE  (cytosol)
   Genes: CP092641_1_1182 or CP092641_1_1198 or CP092641_1_1455 or CP092641_1_2624 or CP092641_1_4518 or CP092641_1_4520 or CP092641_1_4610 or CP092641_1_4614 or CP092641_1_717 or CP092641_1_879

14. 1,4-beta-D-Glucan glucohydrolase, EC 3.2.1.21
   H2O + Cellulose -> beta-D-Glucose  (cytosol)
   Genes: CP092641_1_1182 or CP092641_1_1198 or CP092641_1_1455 or CP092641_1_2624 or CP092641_1_4518 or CP092641_1_4520 or CP092641_1_4610 or CP092641_1_4614 or CP092641_1_717 or CP092641_1_879

15. Extracellular cellulose degradation, EC 3.2.1.21
   499 H2O + Cellulose-e0 -> 500 D-Glucose  (extracellular space)
   Genes: CP092641_1_1182 or CP092641_1_1198 or CP092641_1_1455 or CP092641_1_2624 or CP092641_1_4518 or CP092641_1_4520 or CP092641_1_4610 or CP092641_1_4614 or CP092641_1_717 or CP092641_1_879

Genes: CP092641_1_1182, CP092641_1_1198, CP092641_1_1455, CP092641_1_2624, CP092641_1_4518, CP092641_1_4520, CP092641_1_4610, CP092641_1_4614, CP092641_1_717, CP092641_1_879